1284663.3 (emmamglass/PATHGENN): D-Glutamine and D-glutamate metabolism
Organism: Lactiplantibacillus plantarum ZJ316
3 reactions and 3 genes.
The model file names no subsystems; reactions are grouped by the subsystem or pathway that their identifiers have in BiGG, VMH, KEGG or MetaCyc, so a group may be only a fragment of its pathway.
Gene identifiers with a prefix, such as lpt:zj316_2252, appear to be sequence matches in KEGG and can belong to other species.

reaction | equation | compartment | EC | gene rule | PMID
Glutamate Racemase | L-Glutamate ⇌ D-Glutamate | cytosol | 5.1.1.3 | lpt:zj316_2252 | -
UDP-N-acetylmuramoyl-L-alanine:D-glutamate ligase(ADP-forming) | UDP-N-acetylmuramoyl-L-alanine + ATP + D-Glutamate → UDP-N-acetylmuramoyl-L-alanyl-D-glutamate + ADP + Phosphate + H+ | cytosol | 6.3.2.9 | lpl:lp_2197 | -
UDP-N-acetylmuramate:L-alanine ligase (ADP-forming) | ATP + L-Alanine + UDP-MurNAc → UDP-N-acetylmuramoyl-L-alanine + ADP + Phosphate + H+ | cytosol | 6.3.2.8 | lpj:JDM1_1222 | -